1321369.3 (emmamglass/PATHGENN): Selenocompound metabolism
Organism: Staphylococcus aureus Bmb9393
7 reactions and 24 genes.
The model file names no subsystems; reactions are grouped by the subsystem or pathway that their identifiers have in BiGG, VMH, KEGG or MetaCyc, so a group may be only a fragment of its pathway.
Identifiers like elm:ELI_0642 are KEGG genes, often of other species, which seem to stand in for this genome's matching genes.

1. Hydrogen selenide:NADP+ oxidoreductase (rxn32752_c), EC 1.8.1.-, 1.8.1.9
   Selenite + 3 NADPH + 4 H+ <-> Selenide + 3 H2O + 3 NADP  (cytosol)
   Genes: elm:ELI_0642 or tnr:Thena_0898 or fpf:DCC35_03125 or sphz:E3D81_00260 or msal:DSM43276_02439 or sau:SA0719 or myn:MyAD_13165 or oca:OCAR_5358 or sam:MW1368 or kyr:CVV65_01460

2. Selenide,Water Dikinase (rxn27531_c), EC 2.7.9.3
   H2O + ATP + Selenide <-> Selenophosphate + Phosphate + AMP + H+  (cytosol)
   Genes: thw:BMG03_15990

3. methaneselenol:NADP+ oxidoreductase (rxn16213_c), EC 1.8.1.9
   Methylselenic acid + 2 NADPH + 3 H+ <-> Methaneselenol + 2 H2O + 2 NADP  (cytosol)
   Genes: elm:ELI_0642 or tnr:Thena_0898 or fpf:DCC35_03125 or sphz:E3D81_00260 or msal:DSM43276_02439 or sau:SA0719 or myn:MyAD_13165 or oca:OCAR_5358 or sam:MW1368 or kyr:CVV65_01460

4. ATP:selenate adenylyltransferase (rxn23129_c), EC 2.7.7.4
   Selenate + ATP <-> PPi + Adenylylselenate  (cytosol)
   Genes: pcay:FRD00_13355 or pmob:HG718_01310 or bju:BJ6T_83700 or gur:Gura_3828 or aoz:HUE56_19560 or rpd:RPD_1153 or aeh:Mlg_1260

5. O-phosphorylhomoserine phosphate-lyase (adding selenocysteine) (rxn31264_c), EC 2.5.1.48
   O-Phosphorylhomoserine + Selenocysteine <-> Phosphate + Selenocystathionine  (cytosol)
   Genes: sau:SA0347

6. Selenocystathionine L-homocysteine-lyase (deaminating) (rxn03379_c), EC 4.4.1.8
   Selenocystathionine + H2O <-> NH3 + Pyruvate + Selenohomocysteine  (cytosol)
   Genes: sac:SACOL0430 or fia:NA23_01565

7. 5-methyltetrahydropteroyltri-L-glutamate:L-selenohomocysteine Se-methyltransferase (rxn16206_c), EC 2.1.1.13, 2.1.1.14
   Selenohomocysteine + 5-Methyltetrahydropteroyltri-L-glutamate <-> Selenomethionine + Tetrahydropteroyltri-L-glutamate  (cytosol)
   Genes: sac:SACOL0428 or daa:AKL17_2636 or sagr:SAIL_20510